P3_E10 (Mvgnu/glyclact): Glycine and Serine Metabolism
Organism: an organism or community that the file does not name
15 reactions and 23 genes.
The model file names no subsystems; reactions are grouped by the subsystem or pathway that their identifiers have in BiGG, VMH, KEGG or MetaCyc, so a group may be only a fragment of its pathway.

- 4-Hydroxy-L-threonine <=> Glycolaldehyde + Glycine in the cytosol. 4-hydroxy-L-threonine aldolase, encoded by CIOKGNMK_01297.
- L-Serine + 5,6,7,8-Tetrahydrofolate <=> Glycine + H2O + 5,10-Methylenetetrahydrofolate in the cytosol. Glycine hydroxymethyltransferase, reversible (EC 2.1.2.1), encoded by CIOKGNMK_03256.
- Acetyl-CoA + Glycine <=> L-2-Amino-3-oxobutanoate + Coenzyme A in the cytosol. Glycine C-acetyltransferase (EC 2.3.1.29, 2.3.1.37), encoded by CIOKGNMK_03537.
- (S)-2-Hydroxyglutarate + Nicotinamide adenine dinucleotide <=> 2-Oxoglutarate + H+ + Nicotinamide adenine dinucleotide - reduced in the cytosol. (S)-alpha-hydroxyglutarate dehydrogenase (EC 1.1.1.272, 1.1.1.399), encoded by CIOKGNMK_04215.
- Nicotinamide adenine dinucleotide phosphate + D-Serine <=> 2-Aminomalonate semialdehyde + H+ + Nicotinamide adenine dinucleotide phosphate - reduced in the cytosol. D-serine dehydrogenase, encoded by CIOKGNMK_00915.
- Nicotinamide adenine dinucleotide phosphate + L-Serine <=> 2-Aminomalonate semialdehyde + H+ + Nicotinamide adenine dinucleotide phosphate - reduced in the cytosol. L-serine dehydrogenase (EC 1.1.1.276), encoded by CIOKGNMK_00915 or CIOKGNMK_04371.
- 3-Phospho-D-glycerate + Nicotinamide adenine dinucleotide => 3-Phosphohydroxypyruvate + H+ + Nicotinamide adenine dinucleotide - reduced in the cytosol. Phosphoglycerate dehydrogenase (EC 1.1.1.95), encoded by CIOKGNMK_00376 or CIOKGNMK_00513 or CIOKGNMK_02416 or CIOKGNMK_02538 or CIOKGNMK_02655 or CIOKGNMK_03736 or CIOKGNMK_04215.
- 3-Phosphohydroxypyruvate + L-Glutamate => 2-Oxoglutarate + O-Phospho-L-serine in the cytosol. Phosphoserine transaminase (EC 2.6.1.52), encoded by CIOKGNMK_01319.
- H2O + O-Phospho-L-serine => Phosphate + L-Serine in the cytosol. Phosphoserine phosphatase (L-serine) (EC 3.1.3.3), encoded by CIOKGNMK_02533 or (CIOKGNMK_01271 and CIOKGNMK_03084).
- L-Serine => Ammonium + Pyruvate in the cytosol. L-serine deaminase (EC 4.3.1.15, 4.3.1.17, 4.3.1.19), encoded by CIOKGNMK_03974.
- H2O + O-Phospho-L-serine => Phosphate + L-Serine in the periplasm. Phospho-L-serine phosphatase (periplasmic) (EC 3.1.3.3), encoded by CIOKGNMK_03117.
- H2O + O2 + Sarcosine => Formaldehyde + Glycine + Hydrogen peroxide in the cytosol. Sarcosine oxidase (EC 1.5.3.1), encoded by CIOKGNMK_00344 or CIOKGNMK_01447 or CIOKGNMK_04355.
- D-Serine => Ammonium + Pyruvate in the cytosol. D-serine deaminase (EC 4.3.1.18), encoded by CIOKGNMK_03566.
- (S)-2-Hydroxyglutarate + O2 => 2-Oxoglutarate + Hydrogen peroxide in the cytosol. S-2-hydroxyglutarate oxidase, no gene assigned.
- Nicotinamide adenine dinucleotide + L-Threonine => L-2-Amino-3-oxobutanoate + H+ + Nicotinamide adenine dinucleotide - reduced in the cytosol. L-threonine dehydrogenase (EC 1.1.1.103), encoded by CIOKGNMK_03538.